One subsystem of Path2Models BMID000000141447, a genome-scale metabolic model of Clostridium acetobutylicum (strain ATCC 824 / DSM 792 / JCM 1419 / LMG 5710 / VKM B-1787): 2 reactions and 1 gene.
The model assigns no subsystems; reactions are grouped by the KEGG pathway of their KEGG reaction, so a group may be only a fragment of its pathway. Arrows are two-way because the pipeline did not curate directions.

1. beta-D-Glucosyl-2-coumarinate glucohydrolase, EC 3.2.1.21
   H2O + cis-beta-D-glucosyl-2-hydroxycinnamate <=> cis-2-coumarate + D-glucopyranose  (intracellular)
   Genes: CA_C1075

2. R04999
   H2O + coumarin <=> H(+) + cis-2-coumarate  (intracellular)

Subsystem: Phenylpropanoid biosynthesis